2702.424 (emmamglass/bacterialvaginosis_interactions): Lysine biosynthesis
Organism: Gardnerella vaginalis
4 reactions and 8 genes.
The model file names no subsystems; reactions are grouped by the subsystem or pathway that their identifiers have in BiGG, VMH, KEGG or MetaCyc, so a group may be only a fragment of its pathway.
The model names genes by KEGG entries, such as smur:BWP33_05770. These are probably homologs, not this organism's own genes.

- ATP + meso-2,6-Diaminopimelate + UDP-N-acetylmuramoyl-L-alanyl-D-glutamate => UDP-N-acetylmuramoyl-L-alanyl-D-gamma-glutamyl-meso-2-6-diaminopimelate + ADP + H+ + Phosphate in the cytosol. Udp-N-Acetylmuramoyl-L-Alanyl-D-Glutamate:(L)-Meso-2,6-Diaminoheptanedioate Gamma-Ligase (Adp-Forming) (EC 6.3.2.13), encoded by smur:BWP33_05770 or mfi:DSM1535_2423 or pacd:EGX94_09825 or blo:BL1356.
- Ala-Ala + ATP + UDP-N-acetylmuramoyl-L-alanyl-D-gamma-glutamyl-meso-2-6-diaminopimelate <=> UDP-N-acetylmuramoyl-L-alanyl-D-glutamyl-6-carboxy-L-lysyl-D-alanyl- D-alanine + ADP + Phosphate + H+ in the cytosol. UDP-N-acetylmuramoyl-L-alanyl-D-glutamyl-meso-2,6-diaminopimeloyl-D-alanyl-D-alanine synthetase (EC 6.3.2.10, 6.3.2.15), encoded by slac:SKTS_14590 or gva:HMPREF0424_1105.
- 2-Oxoglutarate + N-acetyl-LL-2,6-diaminopimelate <=> L-2-Acetamido-6-oxopimelate + L-Glutamate in the cytosol. Acetyl-L,L-diaminopimelate aminotransferase (EC 2.6.1.-), encoded by sale:EPH95_01990.
- N-Succinyl-L-2,6-diaminopimelate + H2O <=> LL-2,6-Diaminopimelate + Succinate in the cytosol. N-Succinyl-LL-2,6-diaminoheptanedioate amidohydrolase (EC 3.5.1.18), encoded by smn:SMA_1759.